AGORA2 Pseudomonas mendocina DLHK: Urea cycle
Organism: Pseudomonas mendocina DLHK
6 reactions and 7 genes.
Reactions are grouped by the subsystem they have in other AGORA2 strains.

- Acetyl-CoA + L-glutamate => N-acetyl-L-glutamate(2-) + Coenzyme A + proton in the cytoplasm. N-acetylglutamate synthase (EC 2.3.1.1), encoded by A471_RS08710 or A471_RS19420.
- N(2)-acetyl-L-ornithine + Water <=> Acetate + Ornithine in the cytoplasm. Acetylornithine deacetylase, reversible (EC 3.5.1.14, 3.5.1.16), encoded by A471_RS19425.
- Carbamoyl phosphate + Ornithine <=> L-citrulline + proton + hydrogenphosphate in the cytoplasm. ornithine carbamoyltransferase (EC 2.1.3.3), encoded by A471_RS17595 or A471_RS16865.
- proton + Ornithine => Carbon dioxide + Putrescine in the cytoplasm. Ornithine Decarboxylase (EC 4.1.1.17), encoded by A471_RS23775.
- 2-acetamido-5-oxopentanoate + Nicotinamide adenine dinucleotide phosphate + hydrogenphosphate <=> N-acetyl-L-gamma-glutamyl phosphate(3-) + proton + Nicotinamide adenine dinucleotide phosphate - reduced in the cytoplasm. N-acetyl-g-glutamyl-phosphate reductase (EC 1.2.1.38), encoded by A471_RS20015.
- L-Glutamate 5-semialdehyde => 1-Pyrroline-5-carboxylate + Water + proton in the cytoplasm. L-Glutamate 5-Semialdehyde Dehydratase (Spontaneous), no gene assigned.